Gut microbiome atlas model msp_0295: Reactions with no subsystem (part 3 of 3)
Organism: Desulfovibrio fairfieldensis (metagenomic species pangenome msp_0295)
503 reactions.

337. 3-oxoacyl-[acyl-carrier-protein] reductase (n-C12:1) (rxn07987), EC 1.1.1.100
   NADPH + H+ + 3-oxo-cis-dodec-5-enoyl-[acyl-carrier protein] → NADP + (R)-3-hydroxy-cis-dodec-5-enoyl-[acyl-carrier protein]  (cytosol)

338. 3-oxoacyl-[acyl-carrier-protein] reductase (n-C14:1) (rxn07989), EC 1.1.1.100
   NADPH + H+ + 3-oxo-cis-myristol-7-eoyl-[acyl-carrier protein] → NADP + (R)-3-hydroxy-cis-myristol-7-eoyl-[acyl-carrier protein]  (cytosol)

339. 3-oxoacyl-[acyl-carrier-protein] reductase (n-C16:1) (rxn07991), EC 1.1.1.100
   NADPH + H+ + 3-oxo-cis-palm-9-eoyl-[acyl-carrier protein] → NADP + (R)-3-hydroxy-cis-palm-9-eoyl-[acyl-carrier protein]  (cytosol)

340. 3-oxoacyl-[acyl-carrier-protein] reductase (n-C18:0) (rxn07992), EC 1.1.1.100
   NADPH + H+ + 3-Oxooctadecanoyl-[acyl-carrier protein] → NADP + R-3-Hydroxyoctadecanoyl-acyl-carrierprotein-  (cytosol)

341. 3-oxoacyl-[acyl-carrier-protein] reductase (n-C18:1) (rxn07993), EC 1.1.1.100
   NADPH + H+ + 3-oxo-cis-vacc-11-enoyl-[acyl-carrier protein] → NADP + (R)-3-hydroxy-cis-vacc-11-enoyl-[acyl-carrier protein]  (cytosol)

342. 3-oxoacyl-[acyl-carrier-protein] reductase (n-C4:0) (rxn07994), EC 1.1.1.100
   NADPH + H+ + Acetoacetyl-ACP → NADP + (R)-3-Hydroxyacyl-[acyl-carrier protein]  (cytosol)

343. Biotin synthase (rxn08180), EC 2.8.1.6
   S-Adenosyl-L-methionine + S + Dethiobiotin → L-Methionine + H+ + BIOT + 5'-Deoxyadenosine  (cytosol)

344. diacylglycerol kinase (n-C12:0) (rxn08294), EC 2.7.1.107
   ATP + 1,2-Diacyl-sn-glycerol didodecanoyl → ADP + 1,2-didodecanoyl-sn-glycerol 3-phosphate  (cytosol)

345. diacylglycerol kinase (n-C14:0) (rxn08295), EC 2.7.1.107
   ATP + 1,2-Diacyl-sn-glycerol ditetradecanoyl → ADP + 1,2-ditetradecanoyl-sn-glycerol 3-phosphate  (cytosol)

346. diacylglycerol kinase (n-C14:1) (rxn08296), EC 2.7.1.107
   ATP + 1,2-Diacyl-sn-glycerol ditetradec-7-enoyl → ADP + 1,2-ditetradec-7-enoyl-sn-glycerol 3-phosphate  (cytosol)

347. 1-tetradec-7-enoyl-sn-glycerol 3-phosphate O-acyltransferase (n-C14:1) (rxn08085), EC 2.3.1.51
   Tetradecenoyl-ACP + 1-tetradec-7-enoyl-sn-glycerol 3-phosphate ⇌ ACP + 1,2-ditetradec-7-enoyl-sn-glycerol 3-phosphate  (cytosol)

348. tetradecanoyl-ACP:[acyl-carrier-protein] transferase (rxn05457), EC 2.3.1.1
   CoA + Myristoyl-ACP ⇌ Myristoyl-CoA + ACP  (cytosol)

349. myristoyl-glycerol-3-phosphate O-acyltransferase (rxn10203), EC 2.3.1.15
   Glycerol-3-phosphate + Myristoyl-CoA → CoA + 1-tetradecanoyl-sn-glycerol 3-phosphate  (cytosol)

350. 1-tetradecanoyl-sn-glycerol 3-phosphate O-acyltransferase (n-C14:0) (rxn08084), EC 2.3.1.51
   Myristoyl-ACP + 1-tetradecanoyl-sn-glycerol 3-phosphate → ACP + 1,2-ditetradecanoyl-sn-glycerol 3-phosphate  (cytosol)

351. acyl-[acyl-carrier-protein] synthetase (n-C14:0) (rxn08014), EC 6.2.1.20
   ATP + H+ + Myristic acid + ACP ⇌ PPi + AMP + Myristoyl-ACP  (cytosol)

352. glycerol-3-phosphate acyltransferase (C14:0) (rxn08547), EC 2.3.1.15
   Glycerol-3-phosphate + Myristoyl-ACP → ACP + 1-tetradecanoyl-sn-glycerol 3-phosphate  (cytosol)

353. acyl-[acyl-carrier-protein] synthetase  (n-C14:1) (rxn08015), EC 6.2.1.20
   ATP + H+ + ACP + tetradecenoate ⇌ PPi + AMP + Tetradecenoyl-ACP  (cytosol)

354. glycerol-3-phosphate acyltransferase (C14:1) (rxn08548), EC 2.3.1.15
   Glycerol-3-phosphate + Tetradecenoyl-ACP ⇌ ACP + 1-tetradec-7-enoyl-sn-glycerol 3-phosphate  (cytosol)

355. acyl-[acyl-carrier-protein] synthetase  (n-C16:0) (rxn08016), EC 6.2.1.20
   ATP + H+ + Palmitate + ACP ⇌ PPi + AMP + Palmitoyl-ACP  (cytosol)

356. 1-hexadecanoyl-sn-glycerol 3-phosphate O-acyltransferase (n-C16:0) (rxn08086), EC 2.3.1.51
   Palmitoyl-ACP + 1-hexadecanoyl-sn-glycerol 3-phosphate → ACP + 1,2-dihexadecanoyl-sn-glycerol 3-phosphate  (cytosol)

357. acyl-[acyl-carrier-protein] synthetase  (n-C16:1) (rxn08017), EC 6.2.1.20
   ATP + H+ + ACP + hexadecenoate ⇌ PPi + AMP + Hexadecenoyl-ACP  (cytosol)

358. 1-hexadec-7-enoyl-sn-glycerol 3-phosphate O-acyltransferase (n-C16:1) (rxn08087), EC 2.3.1.51
   Hexadecenoyl-ACP + 1-hexadec-9-enoyl-sn-glycerol 3-phosphate → ACP + 1,2-dihexadec-9-enoyl-sn-glycerol 3-phosphate  (cytosol)

359. acyl-[acyl-carrier-protein] synthetase  (n-C18:1) (rxn08018), EC 6.2.1.20
   ATP + H+ + ACP + octadecenoate → PPi + AMP + Octadecenoyl-ACP  (cytosol)

360. 1-octadec-7-enoyl-sn-glycerol 3-phosphate O-acyltransferase (n-C18:1) (rxn08089), EC 2.3.1.51
   Octadecenoyl-ACP + 1-octadec-11-enoyl-sn-glycerol 3-phosphate ⇌ ACP + 1,2-dioctadec-11-enoyl-sn-glycerol 3-phosphate  (cytosol)

361. acyl-[acyl-carrier-protein] synthetase  (n-C12:0) (rxn08020), EC 6.2.1.20
   ATP + H+ + ddca + ACP ⇌ PPi + AMP + Dodecanoyl-ACP  (cytosol)

362. 1-tetradecanoyl-sn-glycerol 3-phosphate O-acyltransferase (n-C12:0) (rxn08083), EC 2.3.1.51
   Dodecanoyl-ACP + 1-dodecanoyl-sn-glycerol 3-phosphate → ACP + 1,2-didodecanoyl-sn-glycerol 3-phosphate  (cytosol)

363. acyl-[acyl-carrier-protein] synthetase  (n-C8:0) (rxn08022), EC 6.2.1.20
   ATP + H+ + octanoate + ACP ⇌ PPi + AMP + Octanoyl-ACP  (cytosol)

364. glycerol-3-phosphate acyltransferase (C18:1) (rxn08552), EC 2.3.1.15
   Glycerol-3-phosphate + Octadecenoyl-ACP ⇌ ACP + 1-octadec-11-enoyl-sn-glycerol 3-phosphate  (cytosol)

365. glycerol-3-phosphate acyltransferase (C12:0) (rxn08546), EC 2.3.1.15
   Glycerol-3-phosphate + Dodecanoyl-ACP → ACP + 1-dodecanoyl-sn-glycerol 3-phosphate  (cytosol)

366. glycerol-3-phosphate acyltransferase (C16:1) (rxn08550), EC 2.3.1.15
   Glycerol-3-phosphate + Hexadecenoyl-ACP → ACP + 1-hexadec-9-enoyl-sn-glycerol 3-phosphate  (cytosol)

367. glycerol-3-phosphate acyltransferase (C16:0) (rxn08549), EC 2.3.1.15
   Glycerol-3-phosphate + Palmitoyl-ACP → ACP + 1-hexadecanoyl-sn-glycerol 3-phosphate  (cytosol)

368. palmitoyl-1-acylglycerol-3-phosphate O-acyltransferase (rxn10211), EC 2.3.1.51
   Palmitoyl-CoA + 1-hexadecanoyl-sn-glycerol 3-phosphate → CoA + 1,2-dihexadecanoyl-sn-glycerol 3-phosphate  (cytosol)

369. myristoyl-1-acylglycerol-3-phosphate O-acyltransferase (rxn10212), EC 2.3.1.51
   Myristoyl-CoA + 1-tetradecanoyl-sn-glycerol 3-phosphate → CoA + 1,2-ditetradecanoyl-sn-glycerol 3-phosphate  (cytosol)

370. diacylglycerol kinase (n-C16:0) (rxn08297), EC 2.7.1.107
   ATP + 1,2-Diacyl-sn-glycerol dihexadecanoyl → ADP + 1,2-dihexadecanoyl-sn-glycerol 3-phosphate  (cytosol)

371. diacylglycerol kinase (n-C16:1) (rxn08298), EC 2.7.1.107
   ATP + 1,2-Diacyl-sn-glycerol dihexadec-9-enoyl → ADP + 1,2-dihexadec-9-enoyl-sn-glycerol 3-phosphate  (cytosol)

372. diacylglycerol kinase (n-C18:0) (rxn08299), EC 2.7.1.107
   ATP + 1,2-Diacyl-sn-glycerol dioctadecanoyl → ADP + 1,2-dioctadecanoyl-sn-glycerol 3-phosphate  (cytosol)

373. diacylglycerol kinase (n-C18:1) (rxn08300), EC 2.7.1.107
   ATP + 1,2-Diacyl-sn-glycerol dioctadec-11-enoyl → ADP + 1,2-dioctadec-11-enoyl-sn-glycerol 3-phosphate  (cytosol)

374. enoyl-[acyl-carrier-protein] reductase (NADH) (n-C12:1) (rxn08386), EC 1.3.1.9
   NADH + H+ + trans-3-cis-5-dodecenoyl-[acyl-carrier protein] → NAD + cis-dodec-5-enoyl-[acyl-carrier protein]  (cytosol)

375. enoyl-[acyl-carrier-protein] reductase (NADPH) (n-C12:1) (rxn08387), EC 1.3.1.10
   NADPH + H+ + trans-3-cis-5-dodecenoyl-[acyl-carrier protein] → NADP + cis-dodec-5-enoyl-[acyl-carrier protein]  (cytosol)

376. enoyl-[acyl-carrier-protein] reductase (NADH) (n-C14:1) (rxn08390), EC 1.3.1.9
   NADH + H+ + trans-3-cis-7-myristoleoyl-[acyl-carrier protein] → NAD + Tetradecenoyl-ACP  (cytosol)

377. enoyl-[acyl-carrier-protein] reductase (NADPH) (n-C14:1) (rxn08391), EC 1.3.1.10
   NADPH + H+ + trans-3-cis-7-myristoleoyl-[acyl-carrier protein] → NADP + Tetradecenoyl-ACP  (cytosol)

378. enoyl-[acyl-carrier-protein] reductase (NADH) (n-C16:1) (rxn08394), EC 1.3.1.9
   NADH + H+ + trans-3-cis-9-palmitoleoyl-[acyl-carrier protein] → NAD + Hexadecenoyl-ACP  (cytosol)

379. enoyl-[acyl-carrier-protein] reductase (NADPH) (n-C16:1) (rxn08395), EC 1.3.1.10
   NADPH + H+ + trans-3-cis-9-palmitoleoyl-[acyl-carrier protein] → NADP + Hexadecenoyl-ACP  (cytosol)

380. enoyl-[acyl-carrier-protein] reductase (NADH) (n-C18:0) (rxn08396), EC 1.3.1.9
   NADH + H+ + trans-octadec-2-enoyl-[acyl-carrier protein] → NAD + Octadecanoyl-ACP  (cytosol)

381. 1-octadecanoyl-sn-glycerol 3-phosphate O-acyltransferase (n-C18:0) (rxn08088), EC 2.3.1.51
   Octadecanoyl-ACP + 1-octadecanoyl-sn-glycerol 3-phosphate → ACP + 1,2-dioctadecanoyl-sn-glycerol 3-phosphate  (cytosol)

382. glycerol-3-phosphate acyltransferase (C18:0) (rxn08551), EC 2.3.1.15
   Glycerol-3-phosphate + Octadecanoyl-ACP → ACP + 1-octadecanoyl-sn-glycerol 3-phosphate  (cytosol)

383. stearoyl-1-acylglycerol-3-phosphate O-acyltransferase (rxn10213), EC 2.3.1.51
   strcoa + 1-octadecanoyl-sn-glycerol 3-phosphate → CoA + 1,2-dioctadecanoyl-sn-glycerol 3-phosphate  (cytosol)

384. enoyl-[acyl-carrier-protein] reductase (NADPH) (n-C18:0) (rxn08397), EC 1.3.1.10
   NADPH + H+ + trans-octadec-2-enoyl-[acyl-carrier protein] → NADP + Octadecanoyl-ACP  (cytosol)

385. enoyl-[acyl-carrier-protein] reductase (NADH) (n-C18:1) (rxn08398), EC 1.3.1.9
   NADH + H+ + trans-3-cis-11-vacceoyl-[acyl-carrier protein] → NAD + Octadecenoyl-ACP  (cytosol)

386. enoyl-[acyl-carrier-protein] reductase (NADPH) (n-C18:1) (rxn08399), EC 1.3.1.10
   NADPH + H+ + trans-3-cis-11-vacceoyl-[acyl-carrier protein] → NADP + Octadecenoyl-ACP  (cytosol)

387. 3-hydroxyacyl-CoA dehydratase (3-hydroxyoctadecanoyl-CoA) (rxn08413), EC 4.2.1.17
   H2O + (2E)-Octadecenoyl-CoA → (S)-3-Hydroxyoctadecanoyl-CoA  (cytosol)

388. fatty-acid-CoA ligase (decanoate transport via vectoral Co-A coupling) (rxn08448), EC 6.2.1.3
   ATP + CoA + H+ + Decanoate → PPi + AMP + Decanoyl-CoA  (cytosol)

389. fatty-acid-CoA ligase (dodecanoate transport via vectoral Co-A coupling) (rxn08449), EC 6.2.1.3
   ATP + CoA + H+ + ddca → PPi + AMP + Lauroyl-CoA  (cytosol)

390. fatty-acid-CoA ligase (tetradecenoate transport via vectoral Co-A coupling) (rxn08451), EC 6.2.1.3
   ATP + CoA + H+ + tetradecenoate → PPi + AMP + Tetradecenoyl-CoA  (cytosol)

391. fatty-acid-CoA ligase (hexadecenoate transport via vectoral Co-A coupling) (rxn08453), EC 6.2.1.3
   ATP + CoA + H+ + hexadecenoate → PPi + AMP + Hexadecenoyl-CoA  (cytosol)

392. fatty-acid-CoA ligase (octadecanoate transport via vectoral Co-A coupling) (rxn08454), EC 6.2.1.3
   ATP + CoA + H+ + ocdca → PPi + AMP + strcoa  (cytosol)

393. fatty-acid-CoA ligase (octadecenoate transport via vectoral Co-A coupling) (rxn08455), EC 6.2.1.3
   ATP + CoA + H+ + octadecenoate → PPi + AMP + Octadecenoyl-CoA  (cytosol)

394. fatty-acid-CoA ligase (hexanoate transport via vectoral Co-A coupling) (rxn08456), EC 6.2.1.3
   ATP + CoA + H+ + Hexanoate → PPi + AMP + Hexanoyl-CoA  (cytosol)

395. fatty-acid-CoA ligase (octanoate transport via vectoral Co-A coupling) (rxn08457), EC 6.2.1.3
   ATP + CoA + H+ + octanoate → PPi + AMP + Octanoyl-CoA  (cytosol)

396. L-Lactate dehydrogenase (ubiquinone) (rxn08792), EC 1.1.2.3
   L-Lactate + Ubiquinone-8 → Pyruvate + Ubiquinol-8  (cytosol)

397. L-Lactate dehydrogenase (menaquinone) (rxn08793), EC 1.1.2.3
   L-Lactate + Menaquinone 8 → Pyruvate + Menaquinol 8  (cytosol)

398. Lysyl-tRNA synthetase (rxn08857), EC 6.1.1.6
   ATP + L-Lysine + H+ + tRNA(Lys) → PPi + AMP + L-Lysine-tRNA (Lys)  (cytosol)

399. murein L,D-carboxypeptidase (murein5px4p) (periplasm) (rxn08926), EC 3.4.17.13
   H2O + two disacharide linked murein units, pentapeptide crosslinked tetrapeptide (A2pm->D-ala) (middle of chain) ⇌ Ala-Ala + two disacharide linked murein units, tripeptide crosslinked tetrapeptide (A2pm->D-ala) (middle of chain)  (cytosol)

400. murein L,D-carboxypeptidase (murein5p5p) (periplasm) (rxn08928), EC 3.4.17.13
   H2O + two linked disacharide pentapeptide murein units (uncrosslinked, middle of chain) ⇌ Ala-Ala + two linked disacharide pentapeptide and tripeptide murein units (uncrosslinked, middle of chain)  (cytosol)

401. 5'-nucleotidase (dIMP) (rxn09010), EC 3.1.3.5
   H2O + dIMP → Phosphate + H+ + Deoxyinosine  (cytosol)

402. Nucleoside triphosphate tripolyhydrolase (rxn09016), EC 3.1.5.1
   H2O + GTP → H+ + Guanosine + Triphosphate  (cytosol)

403. polyphosphate kinase (rxn09176), EC 2.7.4.1
   ATP + Phosphate + H+ ⇌ ADP + PPi  (cytosol)

404. protoporphyrinogen oxidase (aerobic) (rxn09179), EC 1.3.3.4
   1.5 O2 + ProtoporphyrinogenIX → 3 H2O + Protoporphyrin  (cytosol)

405. ferrochelatase (rxn12218)
   Fe2+ + Protoporphyrin ⇌ Heme + 2 H+  (cytosol)

406. protoporphyrinogen oxidase (anaerobic) (rxn09180), EC 1.3.3.4
   3 Fumarate + ProtoporphyrinogenIX → 3 Succinate + Protoporphyrin  (cytosol)

407. Sulfate adenyltransferase (rxn09240), EC 2.7.7.4
   H2O + ATP + GTP + Sulfate → Phosphate + PPi + GDP + APS  (cytosol)

408. UDP-N-acetyl-D-glucosamine pyrophosphohydrolase (periplasm) (rxn09341), EC 3.6.1.45
   H2O + UDP-N-acetylglucosamine → UMP + N-Acetyl-D-glucosamine1-phosphate  (cytosol)

409. UDPgalactose pyrophosphohydrolase (rxn09348), EC 3.6.1.45
   H2O + UDP-galactose → UMP + D-Galactose 1-phosphate  (cytosol)

410. UDP-D-glucuronate pyrophosphohydrolase (periplasm) (rxn09355), EC 3.6.1.45
   H2O + UDPglucuronate → UMP + D-Glucuronate 1-phosphate  (cytosol)

411. L-sorbitol dehydrogenase (L-sorbose-producing) (rxn09395), EC 1.1.1.14
   NADH + H+ + L-Sorbose → NAD + D-Gulitol  (cytosol)

412. 1,4-alpha-glucan branching enzyme (rxn09399), EC 2.4.1.18
   Amylose ⇌ Glycogen  (cytosol)

413. cpd00155 phosphorylase (rxn05740), EC 2.4.1.1
   Phosphate + H+ + Glycogen ⇌ Glucose-1-phosphate + glycogen(n-1)  (cytosol)

414. glycogen phosphorylase (rxn10363), EC 2.4.1.1
   Phosphate + H+ + branching glycogen ⇌ Glucose-1-phosphate + glycogen(n-1)branch  (cytosol)

415. glycogen synthase (UDPGlc) (rxn09398), EC 2.4.1.11
   UDP-glucose + glycogen(n-1) ⇌ UDP + Glycogen  (cytosol)

416. 1,4-alpha-glucan branching enzyme (glycogen -> bglycogen) (rxn08605), EC 2.4.1.18
   Glycogen ⇌ branching glycogen  (cytosol)

417. glutamate-5-semialdehyde dehydrogenase (rxn09412), EC 1.2.1.41
   NADH + L-Glutamyl 5-phosphate ⇌ NAD + Phosphate + L-Glutamate5-semialdehyde  (cytosol)

418. fatty-acid--CoA ligase (n-C26:0), peroxisomal (rxn09445), EC 6.2.1.3
   ATP + CoA + H+ + hexacosanoate → PPi + AMP + Hexacosanoyl-CoA  (cytosol)

419. fatty-acid--CoA ligase (n-C24:0), peroxisomal (rxn09446), EC 6.2.1.3
   ATP + CoA + H+ + tetracosanoate → PPi + AMP + Lignoceroyl-CoA  (cytosol)

420. fatty-acid--CoA ligase (octadecynoate) (rxn09447), EC 6.2.1.3
   ATP + CoA + H+ + octadecynoate → PPi + AMP + Octadecynoyl-CoA  (cytosol)

421. 3-hydroxyacyl-CoA dehydratase (3-hydroxyhexacosyl-CoA), peroxisomal (rxn09473), EC 4.2.1.17
   H2O + trans-Hexacos-2-enoyl-CoA ⇌ (S)-3-Hydroxyhexacosyl-CoA  (cytosol)

422. Glycolipid 1,3-alpha-D-mannosyltransferase, Golgi apparatus (rxn09507), EC 2.4.1.132
   GDP-mannose + Man-beta1->4GlcNAc-beta1->4GlcNAc-PP-Dol ⇌ GDP + alpha-D-mannosyl-beta-D-mannosyl-diacylchitobiosyldiphosphodolichol  (cytosol)

423. NADH dehydrogenase, mitochondrial (rxn09523), EC 1.6.99.3
   NADH + H+ + Ubiquinone-6 → NAD + Ubiquinol-6  (cytosol)

424. biotin synthase (rxn09531), EC 2.8.1.6
   S + Dethiobiotin → 2 H+ + BIOT  (cytosol)

425. ATP adenylyltransferase (rxn09564), EC 2.7.7.53
   GDP + GTP ⇌ Phosphate + H+ + GppppG  (cytosol)

426. ATP adenylyltransferase (rxn09565), EC 2.7.7.53
   Phosphate + H+ + P1-(5'-adenosyl),P4-(5'-guanosyl) tetraphosphate → ADP + GTP  (cytosol)

427. mevalonate kinase (gtp) (rxn09615), EC 2.7.1.36
   GTP + Mevalonic acid → GDP + 5-phosphomevalonate  (cytosol)

428. 4-amino-5-hydroxymethyl-2-methylpyrimidine synthetase (rxn09633)
   AIR → Phosphate + Glycolaldehyde + Toxopyrimidine  (cytosol)

429. cytosine 5-methyltransferase (rxn09888), EC 2.1.1.37
   S-Adenosyl-L-methionine + Cytosine → S-Adenosyl-homocysteine + H+ + 5-Methylcytosine  (cytosol)

430. dihydroxy-acid dehydratase (2,3-dihydroxy-3-methylpentanoate) (rxn09889), EC 4.2.1.9
   2,3-Dihydroxy-3-methylvalerate → H2O + (R)-2-Oxo-3-methylpentanoate  (cytosol)

431. alpha-amylase (rxn09952), EC 3.2.1.1
   Starch ⇌ Dextrin  (cytosol)

432. xylan 1,4-beta-xylosidase (rxn09995), EC 3.2.1.37
   H2O + 1,4-beta-D-Xylan ⇌ Xylose  (cytosol)

433. fatty-acid--CoA ligase (Iso-C16:1) (rxn10019), EC 6.2.1.3
   ATP + CoA + Fatty acid (Iso-C16:1) → PPi + AMP + Iso-C16:1 CoA  (cytosol)

434. fatty-acid--CoA ligase (anteiso-C17:1) (rxn10020), EC 6.2.1.3
   ATP + CoA + Fatty acid (Anteiso-C17:1) → PPi + AMP + Anteiso-C17:1 CoA  (cytosol)

435. fatty-acid--CoA ligase (Iso-C17:1) (rxn10021), EC 6.2.1.3
   ATP + CoA + Fatty acid (Iso-C17:1) → PPi + AMP + Iso-C17:1 CoA  (cytosol)

436. dCMP deaminase (CMP) (rxn10054), EC 3.5.4.12
   H2O + CMP + H+ → NH3 + UMP  (cytosol)

437. NAD kinase (GTP) (rxn10056), EC 2.7.1.23
   NAD + GTP → NADP + GDP  (cytosol)

438. NAD kinase (dGTP) (rxn10058), EC 2.7.1.23
   NAD + dGTP → NADP + dGDP  (cytosol)

439. NAD kinase (dTTP) (rxn10060), EC 2.7.1.23
   NAD + TTP → NADP + dTDP  (cytosol)

440. cob(I)alamin adenosyltransferase (rxn10091), EC 2.5.1.17
   H2O + ATP + Cbl ⇌ Phosphate + PPi + Calomide  (cytosol)

441. Phosphatidylglycerol phosphate phosphatase (Ecoli) (rxn10107), EC 3.1.3.27
   H2O + Phosphatidylglycerophosphate → Phosphate + H+ + Phospatidylglycerol (Ecoli)  (cytosol)

442. CDP-glycerol:poly(glycerophosphate) glycerophosphotransferase (rxn10192), EC 2.7.8.12
   45 CDPglycerol + N-Acetyl-beta-D-mannosaminyl-1,4-N-acetyl-D- glucosaminyldiphosphoundecaprenol → 45 CMP + Prenol-45n teichoic acid  (cytosol)

443. Poly(glycerol-phosphate) alpha-glucosyltransferase (rxn10193), EC 2.4.1.52
   45 UDP-glucose + Prenol-45n teichoic acid → 45 UDP + Prenol-45n teichoic acid-glucose substituted  (cytosol)

444. palmitoyl-glycerol-3-phosphate O-acyltransferase (rxn10202), EC 2.3.1.15
   Glycerol-3-phosphate + Palmitoyl-CoA → CoA + 1-hexadecanoyl-sn-glycerol 3-phosphate  (cytosol)

445. isoheptadecanoyl-phosphatidylserine decarboxylase (rxn10232), EC 4.1.1.65
   CO2 + Diisoheptadecanoylphosphatidylethanolamine → 2 H+ + Diisoheptadecanoylphosphatidylserine  (cytosol)

446. anteisoheptadecanoyl-phosphatidylserine decarboxylase (rxn10233), EC 4.1.1.65
   CO2 + Dianteisoheptadecanoylphosphatidylethanolamine → 2 H+ + Dianteisoheptadecanoylphosphatidylserine  (cytosol)

447. isotetradecanoyl-phosphatidylserine decarboxylase (rxn10234), EC 4.1.1.65
   CO2 + Diisotetradecanoylphosphatidylethanolamine → 2 H+ + Diisotetradecanoylphosphatidylserine  (cytosol)

448. isopentadecanoyl-phosphatidylserine decarboxylase (rxn10235), EC 4.1.1.65
   CO2 + Diisopentadecanoylphosphatidylethanolamine → 2 H+ + Diisopentadecanoylphosphatidylserine  (cytosol)

449. anteisopentadecanoyl-phosphatidylserine decarboxylase (rxn10236), EC 4.1.1.65
   CO2 + Dianteisopentadecanoylphosphatidylethanolamine → 2 H+ + Dianteisopentadecanoylphosphatidylserine  (cytosol)

450. isohexadecanoyl-phosphatidylserine decarboxylase (rxn10237), EC 4.1.1.65
   CO2 + Diisohexadecanoylphosphatidylethanolamine → 2 H+ + Diisohexadecanoylphosphatidylserine  (cytosol)

451. isoheptadecanoyl-Diacylglycerol kinase (rxn10253), EC 2.7.1.107
   ATP + 1,2-Diisoheptadecanoyl-sn-glycerol → ADP + 1,2-diisoheptadecanoyl-sn-glycerol 3-phosphate  (cytosol)

452. anteisoheptadecanoyl-Diacylglycerol kinase (rxn10254), EC 2.7.1.107
   ATP + 1,2-Dianteisoheptadecanoyl-sn-glycerol → ADP + 1,2-dianteisoheptadecanoyl-sn-glycerol 3-phosphate  (cytosol)

453. isotetradecanoyl-Diacylglycerol kinase (rxn10255), EC 2.7.1.107
   ATP + 1,2-Diisotetradecanoyl-sn-glycerol → ADP + 1,2-diisotetradecanoyl-sn-glycerol 3-phosphate  (cytosol)

454. isopentadecanoyl-Diacylglycerol kinase (rxn10256), EC 2.7.1.107
   ATP + 1,2-Diisopentadecanoyl-sn-glycerol → ADP + 1,2-diisopentadecanoyl-sn-glycerol 3-phosphate  (cytosol)

455. anteisopentadecanoyl-Diacylglycerol kinase (rxn10257), EC 2.7.1.107
   ATP + 1,2-Dianteisopentadecanoyl-sn-glycerol → ADP + 1,2-dianteisopentadecanoyl-sn-glycerol 3-phosphate  (cytosol)

456. isohexadecanoyl-Diacylglycerol kinase (rxn10258), EC 2.7.1.107
   ATP + 1,2-Diisohexadecanoyl-sn-glycerol → ADP + 1,2-diisohexadecanoyl-sn-glycerol 3-phosphate  (cytosol)

457. palmitoyl-lipoteichoic acid synthesis (n=24), linked, unsubstituted (rxn10289), EC 2.7.8.12
   24 CDPglycerol + Diglucosyl-1,2 dipalmitoylglycerol → 24 CMP + Palmitoyllipoteichoic acid (n=24), linked, unsubstituted  (cytosol)

458. palmitoyl-lipoteichoic acid synthesis (n=24), linked, glucose substituted (rxn10298), EC 2.4.1.52
   24 UDP-glucose + Palmitoyllipoteichoic acid (n=24), linked, unsubstituted → 24 UDP + Palmitoyllipoteichoic acid (n=24), linked, glucose substituted  (cytosol)

459. myristoyl-lipoteichoic acid synthesis (n=24), linked, unsubstituted (rxn10290), EC 2.7.8.12
   24 CDPglycerol + Diglucosyl-1,2 dimyristoylglycerol → 24 CMP + Myristoyllipoteichoic acid (n=24), linked, unsubstituted  (cytosol)

460. myristoyl-lipoteichoic acid synthesis (n=24), linked, glucose substituted (rxn10299), EC 2.4.1.52
   24 UDP-glucose + Myristoyllipoteichoic acid (n=24), linked, unsubstituted → 24 UDP + Myristoyllipoteichoic acid (n=24), linked, glucose substituted  (cytosol)

461. stearoyl-lipoteichoic acid synthesis (n=24), linked, unsubstituted (rxn10291), EC 2.7.8.12
   24 CDPglycerol + Diglucosyl-1,2 distearoylglycerol → 24 CMP + Stearoyllipoteichoic acid (n=24), linked, unsubstituted  (cytosol)

462. stearoyl-lipoteichoic acid synthesis (n=24), linked, glucose substituted (rxn10300), EC 2.4.1.52
   24 UDP-glucose + Stearoyllipoteichoic acid (n=24), linked, unsubstituted → 24 UDP + Stearoyllipoteichoic acid (n=24), linked, glucose substituted  (cytosol)

463. isoheptadecanoyl-lipoteichoic acid synthesis (n=24), linked, unsubstituted (rxn10292), EC 2.7.8.12
   24 CDPglycerol + Diglucosyl-1,2 diisoheptadecanoylglycerol → 24 CMP + Isoheptadecanoyllipoteichoic acid (n=24), linked, unsubstituted  (cytosol)

464. isoheptadecanoyl-lipoteichoic acid synthesis (n=24), linked, glucose substituted (rxn10301), EC 2.4.1.52
   24 UDP-glucose + Isoheptadecanoyllipoteichoic acid (n=24), linked, unsubstituted → 24 UDP + Isoheptadecanoyllipoteichoic acid (n=24), linked, glucose substituted  (cytosol)

465. anteisoheptadecanoyl-lipoteichoic acid synthesis (n=24), linked, unsubstituted (rxn10293), EC 2.7.8.12
   24 CDPglycerol + Diglucosyl-1,2 dianteisoheptadecanoylglycerol → 24 CMP + Anteisoheptadecanoyllipoteichoic acid (n=24), linked, unsubstituted  (cytosol)

466. anteisoheptadecanoyl-lipoteichoic acid synthesis (n=24), linked, glucose substituted (rxn10302), EC 2.4.1.52
   24 UDP-glucose + Anteisoheptadecanoyllipoteichoic acid (n=24), linked, unsubstituted → 24 UDP + Anteisoheptadecanoyllipoteichoic acid (n=24), linked, glucose substituted  (cytosol)

467. isotetradecanoyl-lipoteichoic acid synthesis (n=24), linked, unsubstituted (rxn10294), EC 2.7.8.12
   24 CDPglycerol + Diglucosyl-1,2 diisotetradecanoylglycerol → 24 CMP + Isotetradecanoyllipoteichoic acid (n=24), linked, unsubstituted  (cytosol)

468. isotetradecanoyl-lipoteichoic acid synthesis (n=24), linked, glucose substituted (rxn10303), EC 2.4.1.52
   24 UDP-glucose + Isotetradecanoyllipoteichoic acid (n=24), linked, unsubstituted → 24 UDP + Isotetradecanoyllipoteichoic acid (n=24), linked, glucose substituted  (cytosol)

469. isopentadecanoyl-lipoteichoic acid synthesis (n=24), linked, unsubstituted (rxn10295), EC 2.7.8.12
   24 CDPglycerol + Diglucosyl-1,2 diisopentadecanoylglycerol → 24 CMP + Isopentadecanoyllipoteichoic acid (n=24), linked, unsubstituted  (cytosol)

470. isopentadecanoyl-lipoteichoic acid synthesis (n=24), linked, glucose substituted (rxn10304), EC 2.4.1.52
   24 UDP-glucose + Isopentadecanoyllipoteichoic acid (n=24), linked, unsubstituted → 24 UDP + Isopentadecanoyllipoteichoic acid (n=24), linked, glucose substituted  (cytosol)

471. anteisopentadecanoyl-lipoteichoic acid synthesis (n=24), linked, unsubstituted (rxn10296), EC 2.7.8.12
   24 CDPglycerol + Diglucosyl-1,2 dianteisopentadecanoylglycerol → 24 CMP + Anteisopentadecanoyllipoteichoic acid (n=24), linked, unsubstituted  (cytosol)

472. anteisopentadecanoyl-lipoteichoic acid synthesis (n=24), linked, glucose substituted (rxn10305), EC 2.4.1.52
   24 UDP-glucose + Anteisopentadecanoyllipoteichoic acid (n=24), linked, unsubstituted → 24 UDP + Anteisopentadecanoyllipoteichoic acid (n=24), linked, glucose substituted  (cytosol)

473. isohexadecanoyl-lipoteichoic acid synthesis (n=24), linked, unsubstituted (rxn10297), EC 2.7.8.12
   24 CDPglycerol + Diglucosyl-1,2 diisohexadecanoylglycerol → 24 CMP + Isohexadecanoyllipoteichoic acid (n=24), linked, unsubstituted  (cytosol)

474. isohexadecanoyl-lipoteichoic acid synthesis (n=24), linked, glucose substituted (rxn10306), EC 2.4.1.52
   24 UDP-glucose + Isohexadecanoyllipoteichoic acid (n=24), linked, unsubstituted → 24 UDP + Isohexadecanoyllipoteichoic acid (n=24), linked, glucose substituted  (cytosol)

475. fatty-acid--CoA ligase (Iso-C14:0) (rxn10404), EC 6.2.1.3
   ATP + CoA + H+ + fa1 → PPi + AMP + Iso-C14:0 CoA  (cytosol)

476. fatty-acid--CoA ligase (anteiso-C15:0) (rxn10405), EC 6.2.1.3
   ATP + CoA + H+ + fa4 → PPi + AMP + Anteiso-C15:0 CoA  (cytosol)

477. fatty-acid--CoA ligase (Iso-C15:0) (rxn10406), EC 6.2.1.3
   ATP + CoA + H+ + fa3 → PPi + AMP + Iso-C15:0 CoA  (cytosol)

478. fatty-acid--CoA ligase (Iso-C16:0) (rxn10407), EC 6.2.1.3
   ATP + CoA + H+ + fa6 → PPi + AMP + Iso-C16:0 CoA  (cytosol)

479. fatty-acid--CoA ligase (anteiso-C17:0) (rxn10408), EC 6.2.1.3
   ATP + CoA + H+ + fa12 → PPi + AMP + Anteiso-C17:0 CoA  (cytosol)

480. fatty-acid--CoA ligase (Iso-C17:0) (rxn10409), EC 6.2.1.3
   ATP + CoA + H+ + fa11 → PPi + AMP + Iso-C17:0 CoA  (cytosol)

481. S-Adenosyl-L-methionine:tRNA (guanine-N1-)-methyltransferase (rxn11548), EC 2.1.1.31
   S-Adenosyl-L-methionine + tRNA guanine → S-Adenosyl-homocysteine + H+ + tRNA containing N1-methylguanine  (cytosol)

482. S-Adenosyl-L-methionine:tRNA (guanosine-2'-O-)-methyltransferase (rxn11564), EC 2.1.1.34
   S-Adenosyl-L-methionine + tRNA guanine → S-Adenosyl-homocysteine + H+ + tRNA containing 2'-O-methylguanosine  (cytosol)

483. rxn11599, EC 3.5.2.6
   H2O + Penicillin G → H+ + Benzylpenicilloic acid  (cytosol)

484. Metanesulfonate reductase (NADPH2) (rxn12780), EC 1.8.2.2
   3 NADPH + 4 H+ + methanesulfonate → 3 H2O + 3 NADP + MTTL  (cytosol)

485. 3-Hydroxybutyryl-CoA-hydratase (rxn13420)
   H2O + Crotonyl-CoA ⇌ 3-Hydroxybutyryl-CoA  (cytosol)

486. 3-Hydroxybutyryl-CoA-reductase (rxn13421)
   NAD + 3-Hydroxybutyryl-CoA ⇌ NADH + H+ + Acetoacetyl-CoA  (cytosol)

487. ferredoxin-NADP reductase (rxn13705), EC 1.18.1.2
   NADP + H+ + ferrodoxin (reduced form 4:2) ⇌ NADPH + ferrodoxin (oxidized form 4:2)  (cytosol)

488. D-lactate dehydrogenase (rxn13717), EC 1.1.2.4
   D-Lactate + Menaquinone 7 → Pyruvate + mql7  (cytosol)

489. D-lactate dehydrogenase (rxn13718), EC 1.1.2.4
   D-Lactate + methylmenaquinone 7 → Pyruvate + methymenaquinol 7  (cytosol)

490. L-Lactate dehydrogenase (menaquinone-7) (rxn13719), EC 1.1.2.3
   L-Lactate + Menaquinone 7 → Pyruvate + mql7  (cytosol)

491. L-Lactate dehydrogenase (methylmenaquinone-7) (rxn13720), EC 1.1.2.3
   L-Lactate + methylmenaquinone 7 → Pyruvate + methymenaquinol 7  (cytosol)

492. NADH dehydrogenase (methylmenaquinone7 & no proton) (rxn13728), EC 1.6.99.3
   NADH + H+ + methylmenaquinone 7 → NAD + methymenaquinol 7  (cytosol)

493. proline oxidase (rxn13741), EC 1.5.1.2
   L-Proline + Ubiquinone-8 → H+ + 1-Pyrroline-5-carboxylate + Ubiquinol-8  (cytosol)

494. Spermidine dehydrogenase (rxn13906)
   4-Aminobutanal + 1,3-Propanediamine + FADH2 → H2O + FAD + Spermidine  (cytosol)

495. Peptidoglycan subunit synthesis (rxn13936)
   2 Undecaprenyl-diphospho-N-acetylmuramoyl--N-acetylglucosamine-L-ala-D-glu-meso-2-6-diaminopimeloyl-D-ala-D-ala → 2 H+ + 2 Bactoprenyl diphosphate + two linked disacharide pentapeptide murein units (uncrosslinked, middle of chain)  (cytosol)

496. D-Gluconate:(acceptor) 2-oxidoreductase (rxn14117), EC 1.1.99.3
   FAD + GLCN ⇌ FADH2 + 2-Keto-D-gluconic acid  (cytosol)

497. [enzyme]-S-sulfanylcysteine:tRNA-uridine sulfurtransferase(ATP-hydrolysing) (rxn14132), EC 2.8.1.4
   ATP + tRNA uridine + C15812 ⇌ PPi + AMP + C15811 + tRNA containing s2U  (cytosol)

498. Adenosine 3',5'-bisphosphate 3'(2')-phosphohydrolase (rxn00137), EC 3.1.3.7
   H2O + Adenosine 3-5-bisphosphate → Phosphate + AMP + H+  (cytosol)

499. ATP:[protein]-L-tyrosine O-phosphotransferase (receptor-type) (rxn06181), EC 2.7.10.1, 2.7.10.2, 2.7.12.1, 2.7.12.2
   ATP + Protein tyrosine → ADP + Protein tyrosine phosphate  (cytosol)

500. Protein-tyrosine-phosphate phosphohydrolase (rxn06182), EC 3.1.3.48
   H2O + Protein tyrosine phosphate → Phosphate + H+ + Protein tyrosine  (cytosol)

501. 3'-Phosphoadenylylsulfate:protein-tyrosine O-sulfotransferase (rxn06183), EC 2.8.2.20
   3-phosphoadenylylsulfate + Protein tyrosine → Adenosine 3-5-bisphosphate + Protein tyrosine-O-sulfate  (cytosol)

502. indolepyruvate ferredoxin oxidoreductase (hydroxyphenylpyvurate) (rxn10563)
   CoA + p-hydroxyphenylpyruvate + 2 ferredoxin (oxidized) 2[4Fe-4S] ⇌ CO2 + H+ + 4-Hydroxyphenylacetyl-CoA + 2 ferredoxin (reduced) 2[4Fe-4S]  (cytosol)

503. Ech Hydrogenase (rxn13768)
   ferredoxin (reduced) 2[4Fe-4S] ⇌ ferredoxin (oxidized) 2[4Fe-4S]  (cytosol)